A KEGG organism pathway
Organism: Salmonella enterica subsp. enterica serovar Typhi Ty21a (Prokaryotes > Bacteria > Enterobacteria > Salmonella)
The steps and any description are KEGG's general ones. This genome's genes are matched to them by orthology.

[Reactions]
- 1D-myo-Inositol 3-phosphate => myo-Inositol. 1D-myo-Inositol 3-phosphate + H2O <=> myo-Inositol + Orthophosphate (R01187, EC 3.1.3.25). Catalysed by myo-inositol-1(or 4)-monophosphatase: TY21A_01580.
- Inositol 1-phosphate => myo-Inositol. Inositol 1-phosphate + H2O <=> myo-Inositol + Orthophosphate (R01185, EC 3.1.3.25). Catalysed by myo-inositol-1(or 4)-monophosphatase: TY21A_01580.
- Glycerone phosphate => D-Glyceraldehyde 3-phosphate. D-Glyceraldehyde 3-phosphate <=> Glycerone phosphate (R01015, EC 5.3.1.1). Catalysed by triosephosphate isomerase (TIM): tpiA (TY21A_17870).
- myo-Inositol 4-phosphate => myo-Inositol. myo-Inositol 4-phosphate + H2O <=> myo-Inositol + Orthophosphate (R01186, EC 3.1.3.25). Catalysed by myo-inositol-1(or 4)-monophosphatase: TY21A_01580.

[Compounds on the reference map, across all species]
Acetyl-CoA; D-Glucose 6-phosphate; Glycerone phosphate; D-Glyceraldehyde 3-phosphate; myo-Inositol; D-Glucuronate; 3-Oxopropanoate; D-Tagaturonate; 1,2-Diacyl-sn-glycerol; 2,4,6/3,5-Pentahydroxycyclohexanone; Inositol 1-phosphate; 1-Phosphatidyl-D-myo-inositol; Phytic acid; 1D-myo-Inositol 1,4-bisphosphate; 1D-myo-Inositol 1,3,4-trisphosphate; D-myo-Inositol 1,4,5-trisphosphate; 1D-myo-Inositol 1,3,4,5-tetrakisphosphate; 1-Phosphatidyl-1D-myo-inositol 4-phosphate; 1D-myo-Inositol 1,3,4,5,6-pentakisphosphate; myo-Inositol 4-phosphate; D-Bornesitol; L-Bornesitol; 1D-myo-Inositol 3-phosphate; D-myo-Inositol 1,3-bisphosphate; D-myo-Inositol 3,4-bisphosphate; 3D-3,5/4-Trihydroxycyclohexane-1,2-dione; 1D-myo-Inositol 1,3,4,6-tetrakisphosphate; 1D-myo-Inositol 3,4,5,6-tetrakisphosphate; 1-Phosphatidyl-1D-myo-inositol 3-phosphate; D-myo-Inositol 1,2,4,5,6-pentakisphosphate; Inositol 1,2,3,5,6-pentakisphosphate; 1-Phosphatidyl-D-myo-inositol 4,5-bisphosphate; Phosphatidylinositol-3,4,5-trisphosphate; scyllo-Inositol; 2-Deoxy-5-keto-D-gluconic acid; 2-Deoxy-5-keto-D-gluconic acid 6-phosphate; 1-Diphosinositol pentakisphosphate; 5-PP-InsP5; 1-Phosphatidyl-1D-myo-inositol 3,4-bisphosphate; 1D-myo-Inositol 1,4,5,6-tetrakisphosphate; 1-Phosphatidyl-1D-myo-inositol 3,5-bisphosphate; 1-Phosphatidyl-1D-myo-inositol 5-phosphate; 5-Deoxy-D-glucuronate; CDP-1L-myo-inositol; Bis(1L-myo-inositol)-3,1'-phosphate 1-phosphate; 1D-chiro-Inositol; 1-Keto-D-chiro-inositol; 1D-myo-Inositol 1,5-bis(diphosphate) 2,3,4,6-tetrakisphosphate; 3-Dehydro-scyllo-inosose; 5-Dehydro-L-gluconate

This pathway is Inositol phosphate metabolism - Salmonella enterica subsp. enterica serovar Typhi Ty21a.
KEGG pathway sent00562
Class: Metabolism > Carbohydrate metabolism

[Related pathways]
- Glycolysis / Gluconeogenesis; Citrate cycle (TCA cycle); Pentose and glucuronate interconversions; Glycerophospholipid metabolism
